SRR9274770.asm1 (Gibbons-Lab/2021_microbiome_course_data): Cofactor and Prosthetic Group Biosynthesis
Organism: an organism or community that the file does not name
115 reactions and 102 genes.
The model file names no subsystems; reactions are grouped by the subsystem or pathway that their identifiers have in BiGG, VMH, KEGG or MetaCyc, so a group may be only a fragment of its pathway.

reaction | equation | compartment | EC | gene rule | PMID
4-amino-4-deoxychorismate synthase | Chorismate + L-Glutamine => 4-amino-4-deoxychorismate + L-Glutamate | cytosol | 2.6.1.85 | k79_168_32 or k79_168_33 or k79_205_16 or (k79_168_32 and k79_168_33) | -
4-aminobenzoate synthase | 4-amino-4-deoxychorismate => 4-Aminobenzoate + H+ + Pyruvate | cytosol | 4.1.3.38 | k79_205_16 | -
Dihydropteroate synthase | 4-Aminobenzoate + 6-hydroxymethyl-dihydropterin pyrophosphate => Dihydropteroate + Diphosphate | cytosol | 2.5.1.15 | k79_101_131 | -
Dihydrofolate synthase | ATP + Dihydropteroate + L-Glutamate => ADP + 7,8-Dihydrofolate + H+ + Phosphate | cytosol | 6.3.2.12, 6.3.2.17 | k79_42_14 | -
Dihydrofolate reductase | 7,8-Dihydrofolate + H+ + NADPH <=> NADP+ + 5,6,7,8-Tetrahydrofolate | cytosol | 1.5.1.3 | k79_35_70 or k79_35_71 or k79_44_2 | -
1-deoxy-D-xylulose 5-phosphate synthase | Glyceraldehyde 3-phosphate + H+ + Pyruvate => CO2 + 1-deoxy-D-xylulose 5-phosphate | cytosol | 2.2.1.7 | k79_105_35 or k79_251_54 | -
1-deoxy-D-xylulose reductoisomerase | 1-deoxy-D-xylulose 5-phosphate + H+ + NADPH => 2-C-methyl-D-erythritol 4-phosphate + NADP+ | cytosol | 1.1.1.267 | k79_35_18 | -
2-C-methyl-D-erythritol 4-phosphate cytidylyltransferase | 2-C-methyl-D-erythritol 4-phosphate + CTP + H+ => 4-(cytidine 5'-diphospho)-2-C-methyl-D-erythritol + Diphosphate | cytosol | 2.7.7.60 | k79_159_18 or k79_46_7 | -
4-(cytidine 5'-diphospho)-2-C-methyl-D-erythritol kinase | 4-(cytidine 5'-diphospho)-2-C-methyl-D-erythritol + ATP => 2-phospho-4-(cytidine 5'-diphospho)-2-C-methyl-D-erythritol + ADP + H+ | cytosol | 2.7.1.148 | k79_284_59 | -
2-C-methyl-D-erythritol 2,4-cyclodiphosphate synthase | 2-phospho-4-(cytidine 5'-diphospho)-2-C-methyl-D-erythritol => 2-C-methyl-D-erythritol 2,4-cyclodiphosphate + CMP | cytosol | 4.6.1.12 | k79_159_18 | -
2C-methyl-D-erythritol 2,4 cyclodiphosphate dehydratase | 2-C-methyl-D-erythritol 2,4-cyclodiphosphate + NADH => 1-hydroxy-2-methyl-2-(E)-butenyl 4-diphosphate + H2O + NAD+ | cytosol | - | k79_165_23 | -
1-hydroxy-2-methyl-2-(E)-butenyl 4-diphosphate reductase (dmpp) | 1-hydroxy-2-methyl-2-(E)-butenyl 4-diphosphate + H+ + NADH => Dimethylallyl diphosphate + H2O + NAD+ | cytosol | 1.17.1.2 | k79_234_135 or k79_35_84 | -
Dimethylallyltranstransferase | Dimethylallyl diphosphate + Isopentenyl diphosphate => Geranyl diphosphate + Diphosphate | cytosol | 2.5.1.1 | k79_129_44 or k79_35_81 | -
Geranyltranstransferase | Geranyl diphosphate + Isopentenyl diphosphate => Farnesyl diphosphate + Diphosphate | cytosol | 2.5.1.10 | k79_129_44 or k79_35_81 or k79_92_19 | -
Octaprenyl pyrophosphate synthase | Farnesyl diphosphate + 5 Isopentenyl diphosphate => All-trans-Octaprenyl diphosphate + 5 Diphosphate | cytosol | 2.5.1.90 | k79_129_44 | -
1,4-dihydroxy-2-naphthoate octaprenyltransferase | 1,4-Dihydroxy-2-naphthoate + H+ + All-trans-Octaprenyl diphosphate => 2-Demethylmenaquinol 8 + CO2 + Diphosphate | cytosol | 2.5.1.74 | k79_265_24 or k79_35_46 | -
S-adenosylmethione:2-demthylmenaquinole methyltransferase (menaquinone 8) | 2-Demethylmenaquinol 8 + S-Adenosyl-L-methionine => S-Adenosyl-L-homocysteine + H+ + Menaquinol 8 | cytosol | 2.1.1.163 | k79_265_65 | -
Hydroxybenzoate octaprenyltransferase | 4-Hydroxybenzoate + All-trans-Octaprenyl diphosphate => 3-Octaprenyl-4-hydroxybenzoate + Diphosphate | cytosol | 2.5.1.39 | - | -
Octaprenyl-hydroxybenzoate decarboxylase | 3-Octaprenyl-4-hydroxybenzoate + H+ => 2-Octaprenylphenol + CO2 | cytosol | 4.1.1.98 | - | -
2-Octaprenylphenol hydroxylase (NADPH) | 2-Octaprenylphenol + H+ + NADPH + O2 => 2-Octaprenyl-6-hydroxyphenol + H2O + NADP+ | cytosol | - | k79_147_27 | -
Undecaprenyl diphosphate synthase | Farnesyl diphosphate + 8 Isopentenyl diphosphate + H+ => 8 Diphosphate + Undecaprenyl diphosphate | cytosol | 2.5.1.31 | k79_92_19 or (k79_129_44 and k79_92_19) | -
1-hydroxy-2-methyl-2-(E)-butenyl 4-diphosphate reductase (ipdp) | 1-hydroxy-2-methyl-2-(E)-butenyl 4-diphosphate + H+ + NADH => H2O + Isopentenyl diphosphate + NAD+ | cytosol | 1.17.1.2 | k79_234_135 | -
Pyridoxine 5'-phosphate synthase | 1-deoxy-D-xylulose 5-phosphate + NAD+ + O-Phospho-4-hydroxy-L-threonine => CO2 + 2 H2O + H+ + NADH + Pyridoxine 5'-phosphate + Phosphate | cytosol | - | k79_234_103 or (k79_234_103 and k79_46_2) | -
Pyridoxine 5'-phosphate oxidase | O2 + Pyridoxine 5'-phosphate => Hydrogen peroxide + Pyridoxal 5'-phosphate | cytosol | 1.4.3.5 | k79_73_18 | -
D-alanine transaminase | D-Alanine + Pyridoxal 5'-phosphate => Pyridoxamine 5'-phosphate + Pyruvate | cytosol | - | k79_193_18 | -
Hypothetical enyme | H2O + Pyridoxamine 5'-phosphate => Phosphate + Pyridoxamine | cytosol | 3.1.3.74 | - | -
Pyridoxamine kinase | ATP + Pyridoxamine => ADP + H+ + Pyridoxamine 5'-phosphate | cytosol | 2.7.1.35 | k79_274_46 | -
Pyridoxamine 5'-phosphate oxidase | H2O + O2 + Pyridoxamine 5'-phosphate => Hydrogen peroxide + Ammonium + Pyridoxal 5'-phosphate | cytosol | 1.4.3.5 | k79_73_18 | -
Alanine transaminase | L-Alanine + Pyridoxal 5'-phosphate => Pyridoxamine 5'-phosphate + Pyruvate | cytosol | - | k79_193_18 | -
Pyridoxal 5-phosphate phosphatase | H2O + Pyridoxal 5'-phosphate => Phosphate + Pyridoxal | cytosol | 3.1.3.74 | k79_265_23 | -
Pyridoxal 5-phosphate synthase | Glyceraldehyde 3-phosphate + L-Glutamine + D-Ribulose 5-phosphate <=> L-Glutamate + 3 H2O + H+ + Phosphate + Pyridoxal 5'-phosphate | cytosol | 4.3.3.6 | - | -
Glutamyl-tRNA synthetase | ATP + L-Glutamate + TRNA (Glu) => AMP + L-Glutamyl-tRNA(Glu) + Diphosphate | cytosol | 6.1.1.17, 6.1.1.24 | k79_262_4 or k79_34_17 | -
Glutamyl-tRNA reductase | L-Glutamyl-tRNA(Glu) + H+ + NADPH => L-Glutamate 1-semialdehyde + NADP+ + TRNA (Glu) | cytosol | 1.2.1.70 | - | -
GSEALD | L-Glutamate 1-semialdehyde + H2O + NADP+ => L-Glutamate + 2 H+ + NADPH | cytosol | - | - | -
O-Phospho-4-hydroxy-L-threonine:2-oxoglutarate aminotransferase | L-Glutamate + 2-Oxo-3-hydroxy-4-phosphobutanoate <=> 2-Oxoglutarate + O-Phospho-4-hydroxy-L-threonine | cytosol | 2.6.1.52 | k79_177_8 | -
4-Hydroxy-L-threonine synthase | H2O + O-Phospho-4-hydroxy-L-threonine => 4-Hydroxy-L-threonine + Phosphate | cytosol | 4.2.3.1 | k79_204_17 | -
4-Hydroxy-L-threonine kinase | 4-Hydroxy-L-threonine + ATP => ADP + H+ + O-Phospho-4-hydroxy-L-threonine | cytosol | 2.7.1 | - | -
Pyridoxine 5-phosphate phosphatase | H2O + Pyridoxine 5'-phosphate => Phosphate + Pyridoxine | cytosol | 3.1.3.74 | k79_265_23 | -
Pyridoxine kinase | ATP + Pyridoxine => ADP + H+ + Pyridoxine 5'-phosphate | cytosol | 2.7.1.35 | k79_274_46 | -
Thiazole phosphate synthesis | ATP + L-Cysteine + 1-deoxy-D-xylulose 5-phosphate + L-Tyrosine => 4-Hydroxy-benzyl alcohol + 4-Methyl-5-(2-phosphoethyl)-thiazole + L-Alanine + AMP + CO2 + H2O + H+ + Diphosphate | cytosol | - | k79_179_39 or k79_39_14 or k79_47_27 or k79_47_30 or (k79_39_14 and k79_47_27) or (k79_47_27 and k79_47_28 and k79_47_30) or (k79_47_27 and k79_47_28 and k79_47_30 and k79_47_32) | -
Thiamine-phosphate diphosphorylase | 2-Methyl-4-amino-5-hydroxymethylpyrimidine diphosphate + 4-Methyl-5-(2-phosphoethyl)-thiazole + H+ => Diphosphate + Thiamin monophosphate | cytosol | 2.5.1.3 | k79_47_25 or k79_47_31 | -
Thiamine-phosphate kinase | ATP + Thiamin monophosphate => ADP + Thiamine diphosphate | cytosol | 2.7.4.16 | k79_210_4 | -
Thiamin pyrophosphatase | H2O + Thiamine diphosphate => H+ + Phosphate + Thiamin monophosphate | cytosol | 3.6.1.-, 3.6.1.15 | k79_213_6 | -
8-amino-7-oxononanoate synthase | L-Alanine + H+ + Pimeloyl-CoA <=> 8-Amino-7-oxononanoate + CO2 + CoA | cytosol | 2.3.1.47 | k79_209_2 or k79_284_4 or k79_83_38 | -
Adenosylmethionine-8-amino-7-oxononanoate transaminase | 8-Amino-7-oxononanoate + S-Adenosyl-L-methionine <=> S-Adenosyl-4-methylthio-2-oxobutanoate + 7,8-Diaminononanoate | cytosol | 2.6.1.62 | k79_83_39 | -
Dethiobiotin synthase | ATP + CO2 + 7,8-Diaminononanoate => ADP + Dethiobiotin + 3 H+ + Phosphate | cytosol | 6.3.3.3 | k79_83_35 | -
Biotin synthase (ala-L producing) | L-Cysteine + Dethiobiotin <=> L-Alanine + Biotin + 2 H+ | cytosol | - | k79_83_39 | -
Biotin synthase | Dethiobiotin + 2 Sulfur <=> Biotin + Hydrogen sulfide | cytosol | 2.8.1.6 | k79_179_40 or k79_83_39 | -
Biotin synthase | S-Adenosyl-L-methionine + Dethiobiotin + Sulfur => Biotin + 5'-Deoxyadenosine + H+ + L-Methionine | cytosol | 2.8.1.6 | k79_83_39 | -
5'-deoxyadenosine nuclosidase | 5'-Deoxyadenosine + H2O => 5'-deoxyribose + Adenine | cytosol | - | - | -
DTBTST | 2 S-Adenosyl-L-methionine + Dethiobiotin + Sulfur => Biotin + 2 5'-Deoxyadenosine + 2 L-Methionine | cytosol | - | k79_83_39 | -
Adenosyl cobinamide kinase | Adenosyl cobinamide + ATP => Adenosyl cobinamide phosphate + ADP + H+ | cytosol | 2.7.1.156 | k79_58_23 | -
S-adenosylmethione:2-demethylmenaquinone methyltransferase | 2-Demethylmenaquinone 8 + S-Adenosyl-L-methionine => S-Adenosyl-L-homocysteine + H+ + Menaquinone 8 | cytosol | - | k79_265_65 | -
L-aspartate oxidase | L-Aspartate + Menaquinone 8 => H+ + Iminoaspartate + Menaquinol 8 | cytosol | - | k79_95_41 | -
Quinolinate synthase | Dihydroxyacetone phosphate + Iminoaspartate => 2 H2O + Phosphate + Quinolinate | cytosol | 2.5.1.72 | k79_213_7 | -
Nicotinate-nucleotide diphosphorylase (carboxylating) | 2 H+ + 5-Phospho-alpha-D-ribose 1-diphosphate + Quinolinate => CO2 + Nicotinate D-ribonucleotide + Diphosphate | cytosol | 2.4.2.19 | k79_100_13 | -
4-amino-2-methyl-5-phosphomethylpyrimidine synthetase | 5-amino-1-(5-phospho-D-ribosyl)imidazole + H2O + NAD+ => 4-Amino-2-methyl-5-phosphomethylpyrimidine + 2 Formate + 3 H+ + NADH | cytosol | - | k79_47_29 | -
Phosphomethylpyrimidine kinase | 4-Amino-2-methyl-5-phosphomethylpyrimidine + ATP => 2-Methyl-4-amino-5-hydroxymethylpyrimidine diphosphate + ADP | cytosol | 2.7.4.7 | k79_274_46 or k79_47_25 | -
Aspartate 1-decarboxylase | L-Aspartate + H+ => Beta-Alanine + CO2 | cytosol | 4.1.1.11, 4.1.1.15 | k79_100_2 or k79_287_26 | -
Pantothenate synthase | Beta-Alanine + ATP + (R)-Pantoate => AMP + H+ + (R)-Pantothenate + Diphosphate | cytosol | 6.3.2.1 | k79_287_25 | -
L-aspartate oxidase | L-Aspartate + Ubiquinone-8 => H+ + Iminoaspartate + Ubiquinol-8 | cytosol | - | k79_95_41 | -
L-aspartate oxidase | L-Aspartate + Fumarate => H+ + Iminoaspartate + Succinate | cytosol | 1.5.99 | k79_95_41 | -
L-aspartate oxidase | L-Aspartate + O2 => Hydrogen peroxide + H+ + Iminoaspartate | cytosol | 1.4.3.16 | k79_95_41 | -
6-carboxyhexanoate-CoA ligase | ATP + CoA + Pimelate => AMP + Pimeloyl-CoA + Diphosphate | cytosol | 6.2.1.14 | - | -
3,4-Dihydroxy-2-butanone-4-phosphate synthase | D-Ribulose 5-phosphate => 3,4-dihydroxy-2-butanone 4-phosphate + Formate | cytosol | 4.1.99.12 | k79_101_83 or k79_41_13 | -
Riboflavin synthase | 4-(1-D-Ribitylamino)-5-aminouracil + 3,4-dihydroxy-2-butanone 4-phosphate => 6,7-Dimethyl-8-(1-D-ribityl)lumazine + 2 H2O + Phosphate | cytosol | 2.5.1.78, 2.5.1.9 | k79_287_1 or k79_34_11 or (k79_287_1 and k79_34_11) | -
Riboflavin synthase | 2 6,7-Dimethyl-8-(1-D-ribityl)lumazine => 4-(1-D-Ribitylamino)-5-aminouracil + Riboflavin C17H20N4O6 | cytosol | 2.5.1.9 | k79_287_1 or k79_34_11 or (k79_287_1 and k79_34_11) | -
Riboflavin kinase | ATP + Riboflavin C17H20N4O6 => ADP + FMN C17H19N4O9P + H+ | cytosol | 2.7.1.26 | k79_165_10 | -
FMN adenylyltransferase | ATP + FMN C17H19N4O9P + H+ => FAD + Diphosphate | cytosol | 2.7.7.2 | k79_165_10 | -
FMN reductase | FMN C17H19N4O9P + H+ + NADPH => Reduced FMN + NADP+ | cytosol | 1.5.1.-, 1.5.1.38, 1.5.1.39 | k79_83_14 | -
2,3-dihydroxybenzoylserine hydrolase | 2,3-dihydroxybenzoylserine + H2O => 2,3-Dihydroxybenzoate + L-Serine | cytosol | - | - | -
2,3-dihydro-2,3-dihydroxybenzoate dehydrogenase | 2,3-Dihydro-2,3-dihydroxybenzoate + NAD+ <=> 2,3-Dihydroxybenzoate + H+ + NADH | cytosol | 1.3.1.28 | k79_44_2 | -
1-Deoxy-D-xylulose kinase | ATP + 1-deoxy-D-xylulose => ADP + 1-deoxy-D-xylulose 5-phosphate + H+ | cytosol | 2.7.1 | k79_81_2 | -
Erythrose 4-phosphate dehydrogenase | D-Erythrose 4-phosphate + H2O + NAD+ <=> 4-Phospho-D-erythronate + 2 H+ + NADH | cytosol | 1.2.1.72 | k79_287_11 | -
Erythronate 4-phosphate (4per) dehydrogenase | 4-Phospho-D-erythronate + NAD+ <=> H+ + NADH + 2-Oxo-3-hydroxy-4-phosphobutanoate | cytosol | 1.1.1.290 | k79_257_19 or k79_39_77 | -
GDP diphosphokinase | ATP + GDP => AMP + H+ + Guanosine 3',5'-bis(diphosphate) | cytosol | 2.7.6.5 | k79_284_63 or k79_43_25 | -
Guanosine-3',5'-bis(diphosphate) 3'-diphosphatase | H2O + Guanosine 3',5'-bis(diphosphate) => GDP + Diphosphate | cytosol | 3.1.7.2 | k79_234_129 or k79_43_25 | -
Glutathione oxidoreductase | Oxidized glutathione + H+ + NADPH <=> 2 Reduced glutathione + NADP+ | cytosol | 1.8.1.7 | k79_100_37 or k79_48_44 | -
GTP cyclohydrolase I | GTP + H2O => 2-Amino-4-hydroxy-6-(erythro-1,2,3-trihydroxypropyl)dihydropteridine triphosphate + Formate + H+ | cytosol | 3.5.4.16 | k79_46_14 | -
Dihydroneopterin triphosphate pyrophosphatase | 2-Amino-4-hydroxy-6-(erythro-1,2,3-trihydroxypropyl)dihydropteridine triphosphate + H2O => Dihydroneopterin monophosphate + H+ + Diphosphate | cytosol | 3.6.1.67 | k79_149_12 or k79_156_74 or k79_205_46 | -
Dihydroneopterin monophosphate dephosphorylase | Dihydroneopterin monophosphate + H2O => Dihydroneopterin + Phosphate | cytosol | 3.6.1.- | k79_149_12 or k79_156_74 or k79_205_46 or k79_46_32 | -
Dihydroneopterin aldolase reversible | Dihydroneopterin <=> 6-hydroxymethyl dihydropterin + Glycolaldehyde | cytosol | 4.1.2.25 | k79_274_24 | -
6-hydroxymethyl-dihydropterin pyrophosphokinase | 6-hydroxymethyl dihydropterin + ATP => 6-hydroxymethyl-dihydropterin pyrophosphate + AMP + H+ | cytosol | 2.7.6.3 | k79_95_13 | -
GTP cyclohydrolase II (25drapp) | GTP + 3 H2O => 2,5-Diamino-6-(ribosylamino)-4-(3H)-pyrimidinone 5'-phosphate + Formate + 2 H+ + Diphosphate | cytosol | 3.5.4.25 | k79_41_13 | -
Diaminohydroxyphosphoribosylaminopryrimidine deaminase (25drapp) | 2,5-Diamino-6-(ribosylamino)-4-(3H)-pyrimidinone 5'-phosphate + H2O + H+ => 5-Amino-6-(5'-phosphoribosylamino)uracil + Ammonium | cytosol | 3.5.4.26 | k79_92_21 | -
5-amino-6-(5-phosphoribosylamino)uracil reductase | 5-Amino-6-(5'-phosphoribosylamino)uracil + H+ + NADPH => 5-Amino-6-(5'-phosphoribitylamino)uracil + NADP+ | cytosol | 1.1.1.193 | k79_92_21 | -
Pyrimidine phosphatase | 5-Amino-6-(5'-phosphoribitylamino)uracil + H2O => 4-(1-D-Ribitylamino)-5-aminouracil + Phosphate | cytosol | 3.1.3.-, 3.1.3.104 | k79_61_4 or (k79_287_1 and k79_34_11) | -
GTP diphosphokinase | ATP + GTP => AMP + Guanosine 3'-diphosphate 5'-triphosphate + H+ | cytosol | 2.7.6.5 | k79_284_63 or k79_43_25 | -
Guanosine 3'-diphosphate 5'-triphosphate 3'-diphosphatase | Guanosine 3'-diphosphate 5'-triphosphate + H2O => GTP + Diphosphate | cytosol | 3.1.7.2 | k79_234_129 or k79_43_25 | -
Hydroxyethylthiazole kinase | 4-Methyl-5-(2-hydroxyethyl)-thiazole + ATP => 4-Methyl-5-(2-phosphoethyl)-thiazole + ADP + H+ | cytosol | 2.7.1.50 | k79_179_39 or k79_46_6 or k79_47_31 | -
Hydroxymethylpyrimidine kinase (ATP) | 4-Amino-5-hydroxymethyl-2-methylpyrimidine + ATP => 4-Amino-2-methyl-5-phosphomethylpyrimidine + ADP + H+ | cytosol | 2.7.1.49 | k79_47_25 | -
Isochorismate synthase | Chorismate <=> Isochorismate | cytosol | 5.4.4.2 | - | -
Isochorismatase | H2O + Isochorismate => 2,3-Dihydro-2,3-dihydroxybenzoate + Pyruvate | cytosol | 3.3.2.1 | - | -
L threonine kinase | ATP + L-Threonine => ADP + H+ + L-Threonine O-3-phosphate | cytosol | 2.7.1.177 | k79_271_2 or k79_285_1 | -
L threonine phosphate decarboxylase | H+ + L-Threonine O-3-phosphate => D-1-Aminopropan-2-ol O-phosphate + CO2 | cytosol | 4.1.1.81 | k79_39_73 or k79_58_16 | -
3-methyl-2-oxobutanoate hydroxymethyltransferase | 3-Methyl-2-oxobutanoate + H2O + 5,10-Methylenetetrahydrofolate => 2-Dehydropantoate + 5,6,7,8-Tetrahydrofolate | cytosol | 2.1.2.11 | k79_284_66 | -
2-dehydropantoate 2-reductase | 2-Dehydropantoate + H+ + NADPH => NADP+ + (R)-Pantoate | cytosol | 1.1.1.169 | k79_35_93 | -
NAD diphosphatase | H2O + NAD+ => AMP + 2 H+ + NMN | cytosol | 3.6.1.22, 3.6.1.9 | k79_156_74 or k79_284_31 or k79_83_6 | -
Nicotinamide-nucleotide adenylyltransferase | ATP + H+ + NMN => NAD+ + Diphosphate | cytosol | 2.7.7.1, 2.7.7.18 | k79_156_74 or k79_35_9 | -
Nicotinamide-nucleotide amidase | H2O + NMN => Ammonium + Nicotinate D-ribonucleotide | cytosol | 3.5.1.42 | k79_284_55 | -
NAD kinase | ATP + NAD+ => ADP + H+ + NADP+ | cytosol | 2.7.1.23 | k79_46_1 | -
NAD nucleosidase | H2O + NAD+ => ADPribose + H+ + Nicotinamide | cytosol | 3.2.2.5, 3.2.2.6, 3.5.1.- | - | -
NAD synthase (nh3) | ATP + Deamino-NAD+ + Ammonium => AMP + H+ + NAD+ + Diphosphate | cytosol | 6.3.1.5, 6.3.5.1 | k79_277_36 | -
Nicotinic acid mononucleotide pyrophosphorylase | ATP + H2O + Nicotinate + 5-Phospho-alpha-D-ribose 1-diphosphate => ADP + Nicotinate D-ribonucleotide + Phosphate + Diphosphate | cytosol | 6.3.4.21 | k79_58_10 | -
Phosphopantothenate-cysteine ligase | D-4'-Phosphopantothenate + CTP + L-Cysteine => N-((R)-4-Phosphopantothenoyl)-L-cysteine + CMP + H+ + Diphosphate | cytosol | 6.3.2.5 | k79_42_9 | -
Phosphopantothenoylcysteine decarboxylase | N-((R)-4-Phosphopantothenoyl)-L-cysteine + H+ => CO2 + Pantetheine 4'-phosphate | cytosol | 4.1.1.36 | k79_42_9 | -
Pantetheine-phosphate adenylyltransferase | ATP + H+ + Pantetheine 4'-phosphate => Dephospho-CoA + Diphosphate | cytosol | 2.7.7.3 | k79_36_37 | -
Dephospho-CoA kinase | ATP + Dephospho-CoA => ADP + CoA + H+ | cytosol | 2.7.1.24 | k79_234_18 | -
O-succinylbenzoate-CoA synthase | 2-Succinyl-6-hydroxy-2,4-cyclohexadiene-1-carboxylate => H2O + O-Succinylbenzoate | cytosol | 4.2.1.113 | - | -
O-succinylbenzoate-CoA ligase | ATP + CoA + O-Succinylbenzoate => AMP + Diphosphate + O-Succinylbenzoyl-CoA | cytosol | 6.2.1.26 | k79_156_32 | -
1,4-dihydroxy-2-napthoyl-CoA synthase | H+ + O-Succinylbenzoyl-CoA => 1,4-dihydroxy-2-napthoyl-CoA + H2O | cytosol | - | - | -
1,4-dihydroxy-2-napthoyl-CoA thioesterase | 1,4-dihydroxy-2-napthoyl-CoA + H2O => CoA + 1,4-Dihydroxy-2-naphthoate + H+ | cytosol | - | k79_255_4 | -
Tyrosine lyase | S-Adenosyl-L-methionine + NADPH + L-Tyrosine => P-Cresol + 5'-Deoxyadenosine + Dehydroglycine + H+ + L-Methionine + NADP+ | cytosol | 4.1.99.19 | k79_47_30 | -
Iron-sulfur cluster damage (peroxide, spontaneous) | 2 [4Fe-4S] iron-sulfur cluster + Hydrogen peroxide + 2 H+ => 2 [3Fe-4S] damaged iron-sulfur cluster + 2 Iron (Fe3+) + 2 H2O | cytosol | - | none (spontaneous) | -
Iron-sulfur cluster repair | [3Fe-4S] damaged iron-sulfur cluster + Fe2+ => [4Fe-4S] iron-sulfur cluster | cytosol | - | k79_132_5 | -